Oxidative Phosphorylation in Escherichia coli str. K-12 substr. MG1655
Subsystem of ijo1366_server (dmccloskey/thermodynamics), a genome-scale metabolic model of Escherichia coli str. K-12 substr. MG1655. It holds 52 reactions and 99 genes.

1. ATP synthase (four protons for one ATP) (periplasm) (ATPS4rpp), EC 3.6.3.14
   ADP [cytosol] + Phosphate [cytosol] + 4 H+ [periplasm] <=> 3 H+ [cytosol] + ATP [cytosol] + H2O [cytosol]
   Genes: ((atpF [b3736] and atpE [b3737] and atpB [b3738]) and (atpC [b3731] and atpD [b3732] and atpG [b3733] and atpA [b3734] and atpH [b3735]) and atpI [b3739]) or ((atpF [b3736] and atpE [b3737] and atpB [b3738]) and (atpC [b3731] and atpD [b3732] and atpG [b3733] and atpA [b3734] and atpH [b3735]))

2. Gamma-butyrobetainyl-CoA: carnitine CoA transferase (CRNBTCT), EC 2.8.3.21
   gamma-butyrobetainyl-CoA + L-Carnitine <=> gamma-butyrobetaine + L-Carnitinyl-CoA  (cytosol)
   Genes: caiB [b0038]

3. Carnitine-CoA racemase (CRNCAR), EC 5.1.1
   L-Carnitinyl-CoA <=> D-carnitinyl-CoA  (cytosol)
   Genes: caiD [b0036]

4. Crotonobetainyl-CoA: carnitine CoA transferase (CRNCBCT), EC 2.8.3.21
   L-Carnitine + crotonobetainyl-CoA <=> L-Carnitinyl-CoA + crotonobetaine  (cytosol)
   Genes: caiB [b0038]

5. Carnityl-CoA dehydratse (CRNCDH), EC 4.2.1.149
   L-Carnitinyl-CoA <=> H2O + crotonobetainyl-CoA  (cytosol)
   Genes: caiD [b0036]

6. Crotonobetaine-CoA Ligase (CTBTCAL2)
   crotonobetaine + ATP + CoA => crotonobetainyl-CoA + Phosphate + ADP  (cytosol)
   Genes: caiC [b0037]

7. Carnitine-CoA Ligase (CRNCAL2)
   CoA + L-Carnitine + ATP => L-Carnitinyl-CoA + Phosphate + ADP  (cytosol)
   Genes: caiC [b0037]

8. D-Carnitine-CoA Ligase (CRNDCAL2)
   D-Carnitine + CoA + ATP => Phosphate + D-carnitinyl-CoA + ADP  (cytosol)
   Genes: caiC [b0037]

9. Cytochrome oxidase bd (ubiquinol-8: 2 protons) (periplasm) (CYTBDpp)
   2 H+ [cytosol] + 0.5 O2 [cytosol] + Ubiquinol-8 [cytosol] => Ubiquinone-8 [cytosol] + 2 H+ [periplasm] + H2O [cytosol]
   Genes: (appC [b0978] and appB [b0979]) or (cydA [b0733] and cydB [b0734])

10. Cytochrome oxidase bo3 (ubiquinol-8: 4 protons) (periplasm) (CYTBO3_4pp)
   4 H+ [cytosol] + 0.5 O2 [cytosol] + Ubiquinol-8 [cytosol] => Ubiquinone-8 [cytosol] + H2O [cytosol] + 4 H+ [periplasm]
   Genes: cyoD [b0429] and cyoC [b0430] and cyoB [b0431] and cyoA [b0432]

11. Formate dehydrogenase (quinone-8) (periplasm) (FDH4pp)
   Ubiquinone-8 [cytosol] + 2 H+ [cytosol] + Formate [periplasm] => Ubiquinol-8 [cytosol] + CO2 [periplasm] + H+ [periplasm]
   Genes: (fdoI [b3892] and fdoH [b3893] and fdoG [b3894]) or (fdnG [b1474] and fdnH [b1475] and fdnI [b1476])

12. Glycerol-3-phosphate dehydrogenase (ubiquinone-8) (G3PD5)
   Ubiquinone-8 + Glycerol 3-phosphate => Dihydroxyacetone phosphate + Ubiquinol-8  (cytosol)
   Genes: (glpA [b2241] and glpB [b2242] and glpC [b2243]) or glpD [b3426]

13. Glucose dehydrogenase (ubiquinone-8 as acceptor) (periplasm) (GLCDpp)
   D-Glucose [periplasm] + Ubiquinone-8 [cytosol] + H2O [periplasm] => D-Gluconate [periplasm] + Ubiquinol-8 [cytosol] + H+ [periplasm]
   Genes: gcd [b0124] or yliI [b0837]

14. Hydrogenase (ubiquinone-8: 2 protons) (periplasm) (HYD1pp)
   H2 [cytosol] + 2 H+ [cytosol] + Ubiquinone-8 [cytosol] => Ubiquinol-8 [cytosol] + 2 H+ [periplasm]
   Genes: (hyaA [b0972] and hyaB [b0973] and hyaC [b0974]) or (hybC [b2994] and hybB [b2995] and hybA [b2996] and hybO [b2997]) or (hycG [b2719] and hycF [b2720] and hycE [b2721] and hycD [b2722] and hycC [b2723] and hycB [b2724])

15. L-LACD2
   Ubiquinone-8 + L-Lactate => Pyruvate + Ubiquinol-8  (cytosol)
   Genes: lldD [b3605] or (ykgE [b0306] and ykgF [b0307] and ykgG [b0308])

16. Pyruvate oxidase (POX)
   Ubiquinone-8 + Pyruvate + H2O => Acetate + CO2 + Ubiquinol-8  (cytosol)
   Genes: poxB [b0871]

17. D-lactate dehydrogenase (LDH_D2)
   Ubiquinone-8 + D-Lactate => Pyruvate + Ubiquinol-8  (cytosol)
   Genes: dld [b2133]

18. NADH dehydrogenase (ubiquinone-8 & 3 protons) (periplasm) (NADH16pp), EC 1.6.5.3
   NADH [cytosol] + Ubiquinone-8 [cytosol] + 4 H+ [cytosol] => NAD+ [cytosol] + Ubiquinol-8 [cytosol] + 3 H+ [periplasm]
   Genes: nuoN [b2276] and nuoM [b2277] and nuoL [b2278] and nuoK [b2279] and nuoJ [b2280] and nuoI [b2281] and nuoH [b2282] and nuoG [b2283] and nuoF [b2284] and nuoE [b2285] and nuoC [b2286] and nuoB [b2287] and nuoA [b2288]

19. NADH dehydrogenase (ubiquinone-8 ) (NADH5)
   NADH + H+ + Ubiquinone-8 => NAD+ + Ubiquinol-8  (cytosol)
   Genes: ndh [b1109]

20. NADPH Quinone Reductase (Ubiquinone-8) (NADPHQR2)
   NADPH + Ubiquinone-8 + H+ => Ubiquinol-8 + NADP+  (cytosol)
   Genes: mdaB [b3028]

21. NAD transhydrogenase (NADTRHD), EC 1.6.1.1, 1.6.1.2, 1.6.1.3
   NAD+ + NADPH => NADH + NADP+  (cytosol)
   Genes: sthA [b3962] or (pntB [b1602] and pntA [b1603])

22. Nitrate reductase (Ubiquinol-8) (periplasm) (NO3R1pp)
   2 H+ [cytosol] + Nitrate [cytosol] + Ubiquinol-8 [cytosol] => Ubiquinone-8 [cytosol] + Nitrite [cytosol] + 2 H+ [periplasm] + H2O [cytosol]
   Genes: (narV [b1465] and narW [b1466] and narY [b1467] and narZ [b1468]) or (narG [b1224] and narH [b1225] and narJ [b1226] and narI [b1227])

23. Nitrite Reductase (NADH) (NTRIR2x), EC 1.7.1.15, 1.7.1.4
   3 NADH + Nitrite + 5 H+ => 3 NAD+ + 2 H2O + Ammonium  (cytosol)
   Genes: nirB [b3365] and nirD [b3366]

24. PPK2r
   ATP + Diphosphate <=> Inorganic triphosphate + ADP  (cytosol)
   Genes: ppk [b2501]

25. PPKr
   Phosphate + ATP <=> Diphosphate + ADP  (cytosol)
   Genes: ppk [b2501]

26. Quinol monooxygenase (Ubiquinol-8) (QMO2)
   Ubiquinol-8 + 2 O2 => Ubiquinone-8 + 2 H+ + 2 Superoxide anion  (cytosol)
   Genes: ygiN [b3029]

27. Succinate dehydrogenase (irreversible) (SUCDi)
   Ubiquinone-8 + Succinate => Ubiquinol-8 + Fumarate  (cytosol)
   Genes: sdhC [b0721] and sdhD [b0722] and sdhA [b0723] and sdhB [b0724]

28. NAD(P) transhydrogenase (periplasm) (THD2pp), EC 1.6.1.1
   NADH [cytosol] + NADP+ [cytosol] + 2 H+ [periplasm] => 2 H+ [cytosol] + NAD+ [cytosol] + NADPH [cytosol]
   Genes: pntB [b1602] and pntA [b1603]

29. Thioredoxin reductase (NADPH) (TRDR), EC 1.6.4.5, 1.8.1.9
   Oxidized thioredoxin + H+ + NADPH => NADP+ + Reduced thioredoxin  (cytosol)
   Genes: (trxA [b3781] and trxB [b0888]) or (trxB [b0888] and trxC [b2582])

30. Cytochrome oxidase bd (menaquinol-8: 2 protons) (periplasm) (CYTBD2pp)
   2 H+ [cytosol] + Menaquinol 8 [cytosol] + 0.5 O2 [cytosol] => H2O [cytosol] + 2 H+ [periplasm] + Menaquinone 8 [cytosol]
   Genes: appC [b0978] and appB [b0979]

31. Formate Dehydrogenase (menaquinone-8) (periplasm) (FDH5pp)
   2 H+ [cytosol] + Formate [periplasm] + Menaquinone 8 [cytosol] => Menaquinol 8 [cytosol] + CO2 [periplasm] + H+ [periplasm]
   Genes: (fdnG [b1474] and fdnH [b1475] and fdnI [b1476]) or (fdoI [b3892] and fdoH [b3893] and fdoG [b3894])

32. Dimethyl sulfoxide reductase (Menaquinol 8) (DMSOR1)
   Menaquinol 8 + Dimethyl sulfoxide => H2O + Menaquinone 8 + Dimethyl sulfide  (cytosol)
   Genes: (ynfE [b1587] and ynfF [b1588] and ynfG [b1589] and ynfH [b1590]) or (dmsA [b0894] and dmsB [b0895] and dmsC [b0896])

33. Glycerol-3-phosphate dehydrogenase (menaquinone-8) (G3PD6)
   Glycerol 3-phosphate + Menaquinone 8 => Dihydroxyacetone phosphate + Menaquinol 8  (cytosol)
   Genes: glpA [b2241] and glpB [b2242] and glpC [b2243]

34. Dimethyl sulfoxide reductase (Menaquinol 8) (periplasm) (DMSOR1pp)
   Menaquinol 8 [cytosol] + Dimethyl sulfoxide [periplasm] => H2O [periplasm] + Dimethyl sulfide [periplasm] + Menaquinone 8 [cytosol]
   Genes: torZ [b1872] and torY [b1873]

35. Hydrogenase (menaquinone8: 2 protons) (periplasm) (HYD2pp)
   H2 [cytosol] + 2 H+ [cytosol] + Menaquinone 8 [cytosol] => Menaquinol 8 [cytosol] + 2 H+ [periplasm]
   Genes: (hyaA [b0972] and hyaB [b0973] and hyaC [b0974]) or (hybC [b2994] and hybB [b2995] and hybA [b2996] and hybO [b2997])

36. Nitrate reductase (Menaquinol-8) (periplasm) (NO3R2pp)
   Nitrate [cytosol] + 2 H+ [cytosol] + Menaquinol 8 [cytosol] => Nitrite [cytosol] + H2O [cytosol] + Menaquinone 8 [cytosol] + 2 H+ [periplasm]
   Genes: (narV [b1465] and narW [b1466] and narY [b1467] and narZ [b1468]) or (narG [b1224] and narH [b1225] and narJ [b1226] and narI [b1227])

37. L-LACD3
   L-Lactate + Menaquinone 8 => Pyruvate + Menaquinol 8  (cytosol)
   Genes: lldD [b3605] or (ykgE [b0306] and ykgF [b0307] and ykgG [b0308])

38. Quinol monooxygenase (menaquinol 8) (QMO3)
   Menaquinol 8 + 2 O2 => 2 H+ + 2 Superoxide anion + Menaquinone 8  (cytosol)
   Genes: ygiN [b3029]

39. NADH dehydrogenase (menaquinone-8 & 0 protons) (NADH10)
   NADH + Menaquinone 8 + H+ => NAD+ + Menaquinol 8  (cytosol)
   Genes: ndh [b1109]

40. Trimethylamine N-oxide reductase (menaquinol 8) (TMAOR1)
   H+ + Trimethylamine N-oxide + Menaquinol 8 => H2O + Menaquinone 8 + trimethylamine  (cytosol)
   Genes: (dmsA [b0894] and dmsB [b0895] and dmsC [b0896]) or (ynfE [b1587] and ynfF [b1588] and ynfG [b1589] and ynfH [b1590])

41. NADH dehydrogenase (menaquinone-8 & 3 protons) (periplasm) (NADH17pp), EC 1.6.5.3
   NADH [cytosol] + 4 H+ [cytosol] + Menaquinone 8 [cytosol] => Menaquinol 8 [cytosol] + 3 H+ [periplasm] + NAD+ [cytosol]
   Genes: nuoN [b2276] and nuoM [b2277] and nuoL [b2278] and nuoK [b2279] and nuoJ [b2280] and nuoI [b2281] and nuoH [b2282] and nuoG [b2283] and nuoF [b2284] and nuoE [b2285] and nuoC [b2286] and nuoB [b2287] and nuoA [b2288]

42. Trimethylamine N-oxide reductase (menaquinol 8) (periplasm) (TMAOR1pp)
   Menaquinol 8 [cytosol] + H+ [periplasm] + Trimethylamine N-oxide [periplasm] => H2O [periplasm] + trimethylamine [periplasm] + Menaquinone 8 [cytosol]
   Genes: (torC [b0996] and torA [b0997]) or (torZ [b1872] and torY [b1873])

43. NADPH Quinone Reductase (Menaquinone-8) (NADPHQR3)
   H+ + NADPH + Menaquinone 8 => NADP+ + Menaquinol 8  (cytosol)
   Genes: mdaB [b3028]

44. Dimethyl sulfoxide reductase (Demethylmenaquinol 8) (DMSOR2)
   Dimethyl sulfoxide + 2-Demethylmenaquinol 8 => H2O + 2-Demethylmenaquinone 8 + Dimethyl sulfide  (cytosol)
   Genes: dmsA [b0894] and dmsB [b0895] and dmsC [b0896]

45. Glycerol-3-phosphate dehydrogenase (demethylmenaquinone-8) (G3PD7), EC 1.1.99.5
   Glycerol 3-phosphate + 2-Demethylmenaquinone 8 => Dihydroxyacetone phosphate + 2-Demethylmenaquinol 8  (cytosol)
   Genes: glpA [b2241] and glpB [b2242] and glpC [b2243]

46. Dimethyl sulfoxide reductase (Demethylmenaquinol 8) (periplasm) (DMSOR2pp)
   2-Demethylmenaquinol 8 [cytosol] + Dimethyl sulfoxide [periplasm] => H2O [periplasm] + Dimethyl sulfide [periplasm] + 2-Demethylmenaquinone 8 [cytosol]
   Genes: torZ [b1872] and torY [b1873]

47. Hydrogenase (Demethylmenaquinone-8: 2 protons) (periplasm) (HYD3pp), EC 1.18.99.1
   H2 [cytosol] + 2 H+ [cytosol] + 2-Demethylmenaquinone 8 [cytosol] => 2-Demethylmenaquinol 8 [cytosol] + 2 H+ [periplasm]
   Genes: (hyaA [b0972] and hyaB [b0973] and hyaC [b0974]) or (hybC [b2994] and hybB [b2995] and hybA [b2996] and hybO [b2997])

48. Trimethylamine N-oxide reductase (demethylmenaquinol 8) (TMAOR2)
   H+ + Trimethylamine N-oxide + 2-Demethylmenaquinol 8 => 2-Demethylmenaquinone 8 + trimethylamine + H2O  (cytosol)
   Genes: dmsA [b0894] and dmsB [b0895] and dmsC [b0896]

49. NADH dehydrogenase (demethylmenaquinone-8 & 3 protons) (periplasm) (NADH18pp), EC 1.6.5.3
   NADH [cytosol] + 2-Demethylmenaquinone 8 [cytosol] + 4 H+ [cytosol] => NAD+ [cytosol] + 2-Demethylmenaquinol 8 [cytosol] + 3 H+ [periplasm]
   Genes: nuoN [b2276] and nuoM [b2277] and nuoL [b2278] and nuoK [b2279] and nuoJ [b2280] and nuoI [b2281] and nuoH [b2282] and nuoG [b2283] and nuoF [b2284] and nuoE [b2285] and nuoC [b2286] and nuoB [b2287] and nuoA [b2288]

50. Trimethylamine N-oxide reductase (demethylmenaquinol 8) (periplasm) (TMAOR2pp)
   2-Demethylmenaquinol 8 [cytosol] + H+ [periplasm] + Trimethylamine N-oxide [periplasm] => H2O [periplasm] + 2-Demethylmenaquinone 8 [cytosol] + trimethylamine [periplasm]
   Genes: (torC [b0996] and torA [b0997]) or (torZ [b1872] and torY [b1873])

51. NADH dehydrogenase (demethylmenaquinone-8 & 0 protons) (NADH9)
   NADH + H+ + 2-Demethylmenaquinone 8 => NAD+ + 2-Demethylmenaquinol 8  (cytosol)
   Genes: ndh [b1109]

52. NADPH Quinone Reductase (2-Demethylmenaquinone-8) (NADPHQR4)
   NADPH + H+ + 2-Demethylmenaquinone 8 => NADP+ + 2-Demethylmenaquinol 8  (cytosol)
   Genes: mdaB [b3028]

Genes: atpF, atpE, atpB, atpC, atpD, atpG, atpA, atpH, atpI, caiB, caiC, caiD, appC, appB, cydA, cydB, cyoD, cyoC, cyoB, cyoA, ynfE, ynfF, ynfG, ynfH, dmsA, dmsB, dmsC, torZ, torY, fdoI, fdoH, fdoG, fdnG, fdnH, fdnI, glpA, glpB, glpC, glpD, gcd, yliI, hyaA, hyaB, hyaC, hybC, hybB, hybA, hybO, hycG, hycF, hycE, hycD, hycC, hycB, lldD, ykgE, ykgF, ykgG, dld, ndh, nuoN, nuoM, nuoL, nuoK, nuoJ, nuoI, nuoH, nuoG, nuoF, nuoE, nuoC, nuoB, nuoA, mdaB, sthA, pntB, pntA, narV, narW, narY, narZ, narG, narH, narJ, narI, nirB, nirD, poxB, ppk, ygiN, sdhC, sdhD, sdhA, sdhB, torC, torA, trxA, trxB, trxC